A KEGG organism pathway
Organism: Streptococcus constellatus subsp. pharyngis C1050 (Prokaryotes > Bacteria > Bacilli > Streptococcus)
Projected from a reference pathway through KEGG orthologs, so not all of it need apply to this organism.

[Reactions]
* trans-3-Chloro-2-propene-1-ol => trans-3-Chloroallyl aldehyde. trans-3-Chloro-2-propene-1-ol + NAD+ <=> trans-3-Chloroallyl aldehyde + NADH + H+ (R05233, EC 1.1.1.1). Catalysed by acetaldehyde dehydrogenase / alcohol dehydrogenase: adhE (SCI_0109); alcohol dehydrogenase, propanol-preferring: adhP (SCI_0333).
* cis-3-Chloro-2-propene-1-ol => cis-3-Chloroallyl aldehyde. cis-3-Chloro-2-propene-1-ol + NAD+ <=> cis-3-Chloroallyl aldehyde + NADH + H+ (R05234, EC 1.1.1.1). Catalysed by acetaldehyde dehydrogenase / alcohol dehydrogenase: adhE; alcohol dehydrogenase, propanol-preferring: adhP.

Name of this pathway: Chloroalkane and chloroalkene degradation - Streptococcus constellatus subsp. pharyngis C1050
KEGG pathway scg00625
Class: Metabolism > Xenobiotics biodegradation and metabolism
